EMBL GEMs Oceanobacillus massiliensis str N diop Ndiop: Cysteine Metabolism
Organism: Oceanobacillus massiliensis str N diop Ndiop
12 reactions and 14 genes.
The model file names no subsystems; reactions are grouped by the subsystem or pathway that their identifiers have in BiGG, VMH, KEGG or MetaCyc, so a group may be only a fragment of its pathway.

1. Alanyl aminopeptidase (cys-gly), EC 3.4.13.18
   Cys-Gly + H2O -> L-Cysteine + Glycine  (cytosol)
   Genes: WP_010651005.1

2. Cysteine synthase  Thiosulfate, EC 2.5.1.47, 2.5.1.49, 4.2.99.8
   O-Acetyl-L-serine + Reduced thioredoxin + Thiosulfate <-> Acetate + L-Cysteine + H+ + Sulfite + Oxidized thioredoxin  (cytosol)
   Genes: WP_044476803.1

3. Cysteine desulfurase
   L-Cysteine -> L-Alanine + Sulfur  (cytosol)
   Genes: WP_010651197.1

4. Sulfate adenyltransferase, EC 2.7.7.4
   ATP + GTP + H2O + Sulfate -> Adenosine 5'-phosphosulfate + GDP + Phosphate + Diphosphate  (cytosol)
   Genes: WP_010652097.1

5. Adenylyl-sulfate kinase, EC 2.7.1.25
   Adenosine 5'-phosphosulfate + ATP -> ADP + H+ + 3'-Phosphoadenylyl sulfate  (cytosol)
   Genes: WP_010648194.1 or WP_010649742.1

6. Phosphoadenylyl-sulfate reductase (thioredoxin), EC 1.8.4.8
   3'-Phosphoadenylyl sulfate + Reduced thioredoxin -> 2 H+ + Adenosine 3',5'-bisphosphate + Sulfite + Oxidized thioredoxin  (cytosol)
   Genes: WP_010649761.1 or WP_010651085.1

7. 3',5'-bisphosphate nucleotidase, EC 3.1.3.7
   H2O + Adenosine 3',5'-bisphosphate -> AMP + Phosphate  (cytosol)

8. Phosphoadenylyl-sulfate reductase (glutaredoxin), EC 1.8.4.8
   Glutaredoxin (reduced) + 3'-Phosphoadenylyl sulfate -> Glutaredoxin (oxidized) + 2 H+ + Adenosine 3',5'-bisphosphate + Sulfite  (cytosol)
   Genes: WP_010648781.1

9. Serine O-acetyltransferase, EC 2.3.1.30
   Acetyl-CoA + L-Serine <-> O-Acetyl-L-serine + Coenzyme A  (cytosol)
   Genes: WP_010650028.1 or WP_081498557.1

10. Cysteine synthase, EC 2.5.1.65
   O-Acetyl-L-serine + Hydrogen sulfide -> Acetate + L-Cysteine + H+  (cytosol)
   Genes: WP_010649070.1

11. Cysteine synthase, EC 2.5.1.47, 2.5.1.65
   O-Acetyl-L-serine + Hydrogen sulfide -> Acetate + L-Cysteine  (cytosol)
   Genes: WP_044476803.1

12. O-acetyl-L-serine sulfhydrylase, EC 2.5.1.47
   O-Acetyl-L-serine + Thiosulfate -> Acetate + S-Sulfo-L-cysteine  (cytosol)
   Genes: WP_010649308.1 or WP_010649678.1 or WP_044476803.1